Path2Models BMID000000140404: Lysine biosynthesis
Organism: Rattus norvegicus
7 reactions and 5 genes.
The model assigns no subsystems; reactions are grouped by the KEGG pathway of their KEGG reaction, so a group may be only a fragment of its pathway. Arrows are two-way because the pipeline did not curate directions.

1. L-2-aminoadipate-6-semialdehyde:NAD(P)+ 6-oxidoreductase, EC 1.2.1.31
   H(+) + L-2-aminoadipate + ATP <-> diphosphate(3-) + L-Aminoadipate_adenylate  (intracellular)
   Genes: Aldh7a1

2. L-2-Aminoadipate-6-semialdehyde:NAD(P)+ 6-oxidoreductase, EC 1.2.1.31
   L-Aminoadipate_adenylate + Holo-Lys2 <-> H(+) + AMP + alpha-Aminoadipoyl-S-acyl enzyme  (intracellular)
   Genes: Aldh7a1

3. L-2-Aminoadipate-6-semialdehyde:NAD(P)+ 6-oxidoreductase, EC 1.2.1.31
   H(+) + alpha-Aminoadipoyl-S-acyl enzyme + NADPH <-> allysine zwitterion + NADP(+) + Holo-Lys2  (intracellular)
   Genes: Aldh7a1

4. N6-(L-1,3-Dicarboxypropyl)-L-lysine:NADP+ oxidoreductase, EC 1.5.1.10, 1.5.1.9
   H2O + L-saccharopine + NADP(+) <-> H(+) + allysine zwitterion + NADPH + L-glutamate  (intracellular)
   Genes: Aass

5. L-2-aminoadipate:2-oxoglutarate aminotransferase, EC 2.6.1.39
   2-oxoglutarate + L-2-aminoadipate <-> 2-oxoadipate(2-) + L-glutamate  (intracellular)
   Genes: Aadat

6. 2-Hydroxybutane-1,2,4-tricarboxylate hydro-lyase, EC 4.2.1.114, 4.2.1.36, 4.2.1.79
   H2O + but-1-ene-1,2,4-tricarboxylate <-> (2R)-homocitrate  (intracellular)
   Genes: Aco1 or Aco2

7. N6-(L-1,3-Dicarboxypropyl)-L-lysine:NAD+ oxidoreductase (L-lysine-forming), EC 1.5.1.7
   H2O + L-saccharopine + NAD(+) <-> H(+) + NADH(2-) + 2-oxoglutarate + L-lysinium(1+)  (intracellular)
   Genes: Aass